AGORA2 Streptococcus mutans TCI 294: Lipopolysaccharide biosynthesis
Organism: Streptococcus mutans TCI 294
4 reactions and 6 genes.

reaction | equation | compartment | EC | gene rule | PMID
GLCTR3: glucosyltransferase III (LPS core synthesis) | glucosyl-galactosyl-glucosyl-inner core oligosaccharide lipid A + UDPglucose => glucosyl-glucosyl-galactosyl-glucosyl-inner core oligosaccharide lipid A + H+ + UDP | cytosol | 2.4.1.- | KCE_RS0104685 | -
GLCTR4r: Glucosyltransferase IV, reversible | phosphate + Sucrose <=> D-Fructose + D-Glucose 1-phosphate | cytosol | 2.4.1.- | KCE_RS0103970 or WP_002266725.1 | -
KDOCT2: 3-deoxy-manno-octulosonate cytidylyltransferase | CTP + 3-Deoxy-D-manno-2-octulosonate => CMP-3-deoxy-D-manno-octulosonate + Diphosphate | cytosol | 2.7.7.38 | I6L88_RS00795 or KCE_RS0108015 | -
TDPDRRr: dTDP-4-dehydrorhamnose reductase, reversible | dTDP-4-dehydro-6-deoxy-L-mannose(2-) + H+ + NADPH <=> dTDP-L-rhamnose + NADP+ | cytosol | 1.1.1.133 | KCE_RS0103690 or KCE_RS0103690 | -